One subsystem of AGORA2 Prevotella bivia JCVIHMP010, a genome-scale metabolic model of Prevotella bivia JCVIHMP010, version 2.01: 8 reactions and 4 genes.
Reactions are grouped by the subsystem they have in other AGORA2 strains.

1. Amylomaltase (maltotriose), EC 2.4.1.25
   Maltose + maltotriose → D-glucose + Maltotetraose  (cytoplasm)
   Genes: HMPREF0648_RS02200

2. Amylomaltase (maltotetraose), EC 2.4.1.25
   Maltose + Maltotetraose → D-glucose + maltopentaose  (cytoplasm)
   Genes: HMPREF0648_RS02200

3. Amylomaltase (maltopentaose), EC 2.4.1.25
   Maltose + maltopentaose → D-glucose + Maltohexaose  (cytoplasm)
   Genes: HMPREF0648_RS02200

4. Amylomaltase (maltohexaose), EC 2.4.1.25
   Maltose + Maltohexaose → D-glucose + maltoheptaose  (cytoplasm)
   Genes: HMPREF0648_RS02200

5. Maltodextrin glucosidase (dextrin), EC 3.2.1.20
   Dextrin + 5 Water → 6 D-glucose  (cytoplasm)

6. glycogen phosphorylase
   Glycogen + hydrogenphosphate → D-Glucose 1-phosphate  (cytoplasm)
   Genes: HMPREF0648_RS08330

7. Alpha-Glucosidase, EC 3.2.1.20
   Water + Maltose → 2 D-glucose  (cytoplasm)
   Genes: HMPREF0648_RS01095

8. Alpha, Alpha-Trehalase, EC 3.2.1.28
   Water + Trehalose → 2 D-glucose  (cytoplasm)
   Genes: HMPREF0648_RS02555

Genes: HMPREF0648_RS02200, HMPREF0648_RS08330, HMPREF0648_RS01095, HMPREF0648_RS02555

Subsystem: Starch and sucrose metabolism